One subsystem of SRR9275262.asm1 (Gibbons-Lab/2021_microbiome_course_data), a genome-scale metabolic model of an organism or community that the file does not name: 191 reactions and 72 genes (part 2 of 2).
The model file names no subsystems; reactions are grouped by the subsystem or pathway that their identifiers have in BiGG, VMH, KEGG or MetaCyc, so a group may be only a fragment of its pathway.

107. Phosphatidate transport via ABC system (n-C14:1, periplasm)
   ATP [cytosol] + H2O [cytosol] + 1,2-ditetradec-7-enoyl-sn-glycerol 3-phosphate [cytosol] -> ADP [cytosol] + H+ [cytosol] + 1,2-ditetradec-7-enoyl-sn-glycerol 3-phosphate [periplasm] + Phosphate [cytosol]
   Genes: k141_12_185

108. Phosphatidate transport via ABC system (n-C16:0, periplasm)
   ATP [cytosol] + H2O [cytosol] + 1,2-dihexadecanoyl-sn-glycerol 3-phosphate [cytosol] -> ADP [cytosol] + H+ [cytosol] + 1,2-dihexadecanoyl-sn-glycerol 3-phosphate [periplasm] + Phosphate [cytosol]
   Genes: k141_12_185

109. Phosphatidate transport via ABC system (n-C16:1, periplasm)
   ATP [cytosol] + H2O [cytosol] + 1,2-dihexadec-9-enoyl-sn-glycerol 3-phosphate [cytosol] -> ADP [cytosol] + H+ [cytosol] + 1,2-dihexadec-9-enoyl-sn-glycerol 3-phosphate [periplasm] + Phosphate [cytosol]
   Genes: k141_12_185

110. Phosphatidate transport via ABC system (n-C18:0, periplasm)
   ATP [cytosol] + H2O [cytosol] + 1,2-dioctadecanoyl-sn-glycerol 3-phosphate [cytosol] -> ADP [cytosol] + H+ [cytosol] + 1,2-dioctadecanoyl-sn-glycerol 3-phosphate [periplasm] + Phosphate [cytosol]
   Genes: k141_12_185

111. Phosphatidate transport via ABC system (n-C18:1, periplasm)
   ATP [cytosol] + H2O [cytosol] + 1,2-dioctadec-11-enoyl-sn-glycerol 3-phosphate [cytosol] -> ADP [cytosol] + H+ [cytosol] + 1,2-dioctadec-11-enoyl-sn-glycerol 3-phosphate [periplasm] + Phosphate [cytosol]
   Genes: k141_12_185

112. Phosphatidylethanolamine transport via ABC system (n-C12:0, periplasm)
   ATP [cytosol] + H2O [cytosol] + Phosphatidylethanolamine (didodecanoyl, n-C12:0) [cytosol] -> ADP [cytosol] + H+ [cytosol] + Phosphatidylethanolamine (didodecanoyl, n-C12:0) [periplasm] + Phosphate [cytosol]
   Genes: k141_12_185

113. Phosphatidylethanolamine transport via ABC system (n-C14:0, periplasm)
   ATP [cytosol] + H2O [cytosol] + Phosphatidylethanolamine (ditetradecanoyl, n-C14:0) [cytosol] -> ADP [cytosol] + H+ [cytosol] + Phosphatidylethanolamine (ditetradecanoyl, n-C14:0) [periplasm] + Phosphate [cytosol]
   Genes: k141_12_185

114. Phosphatidylethanolamine transport via ABC system (n-C14:1, periplasm)
   ATP [cytosol] + H2O [cytosol] + Phosphatidylethanolamine (ditetradec-7-enoyl, n-C14:1) [cytosol] -> ADP [cytosol] + H+ [cytosol] + Phosphatidylethanolamine (ditetradec-7-enoyl, n-C14:1) [periplasm] + Phosphate [cytosol]
   Genes: k141_12_185

115. Phosphatidylethanolamine transport via ABC system (n-C16:0, periplasm)
   ATP [cytosol] + H2O [cytosol] + Phosphatidylethanolamine (dihexadecanoyl, n-C16:0) [cytosol] -> ADP [cytosol] + H+ [cytosol] + Phosphatidylethanolamine (dihexadecanoyl, n-C16:0) [periplasm] + Phosphate [cytosol]
   Genes: k141_12_185

116. Phosphatidylethanolamine transport via ABC system (n-C16:1, periplasm)
   ATP [cytosol] + H2O [cytosol] + Phosphatidylethanolamine (dihexadec-9enoyl, n-C16:1) [cytosol] -> ADP [cytosol] + H+ [cytosol] + Phosphatidylethanolamine (dihexadec-9enoyl, n-C16:1) [periplasm] + Phosphate [cytosol]
   Genes: k141_12_185

117. Phosphatidylethanolamine transport via ABC system (n-C18:0, periplasm)
   ATP [cytosol] + H2O [cytosol] + Phosphatidylethanolamine (dioctadecanoyl, n-C18:0) [cytosol] -> ADP [cytosol] + H+ [cytosol] + Phosphatidylethanolamine (dioctadecanoyl, n-C18:0) [periplasm] + Phosphate [cytosol]
   Genes: k141_12_185

118. Phosphatidylethanolamine transport via ABC system (n-C18:1, periplasm)
   ATP [cytosol] + H2O [cytosol] + Phosphatidylethanolamine (dioctadec-11-enoyl, n-C18:1) [cytosol] -> ADP [cytosol] + H+ [cytosol] + Phosphatidylethanolamine (dioctadec-11-enoyl, n-C18:1) [periplasm] + Phosphate [cytosol]
   Genes: k141_12_185

119. Phosphatidylglycerol transport via ABC system (n-C12:0, periplasm)
   ATP [cytosol] + H2O [cytosol] + Phosphatidylglycerol (didodecanoyl, n-C12:0) [cytosol] -> ADP [cytosol] + H+ [cytosol] + Phosphatidylglycerol (didodecanoyl, n-C12:0) [periplasm] + Phosphate [cytosol]
   Genes: k141_12_185

120. Phosphatidylglycerol transport via ABC system (n-C14:0, periplasm)
   ATP [cytosol] + H2O [cytosol] + Phosphatidylglycerol (ditetradecanoyl, n-C14:0) [cytosol] -> ADP [cytosol] + H+ [cytosol] + Phosphatidylglycerol (ditetradecanoyl, n-C14:0) [periplasm] + Phosphate [cytosol]
   Genes: k141_12_185

121. Phosphatidylglycerol transport via ABC system (n-C14:1, periplasm)
   ATP [cytosol] + H2O [cytosol] + Phosphatidylglycerol (ditetradec-7-enoyl, n-C14:1) [cytosol] -> ADP [cytosol] + H+ [cytosol] + Phosphatidylglycerol (ditetradec-7-enoyl, n-C14:1) [periplasm] + Phosphate [cytosol]
   Genes: k141_12_185

122. Phosphatidylglycerol transport via ABC system (n-C16:0, periplasm)
   ATP [cytosol] + H2O [cytosol] + Phosphatidylglycerol (dihexadecanoyl, n-C16:0) [cytosol] -> ADP [cytosol] + H+ [cytosol] + Phosphatidylglycerol (dihexadecanoyl, n-C16:0) [periplasm] + Phosphate [cytosol]
   Genes: k141_12_185

123. Phosphatidylglycerol transport via ABC system (n-C16:1, periplasm)
   ATP [cytosol] + H2O [cytosol] + Phosphatidylglycerol (dihexadec-9-enoyl, n-C16:1) [cytosol] -> ADP [cytosol] + H+ [cytosol] + Phosphatidylglycerol (dihexadec-9-enoyl, n-C16:1) [periplasm] + Phosphate [cytosol]
   Genes: k141_12_185

124. Phosphatidylglycerol transport via ABC system (n-C18:0, periplasm)
   ATP [cytosol] + H2O [cytosol] + Phosphatidylglycerol (dioctadecanoyl, n-C18:0) [cytosol] -> ADP [cytosol] + H+ [cytosol] + Phosphatidylglycerol (dioctadecanoyl, n-C18:0) [periplasm] + Phosphate [cytosol]
   Genes: k141_12_185

125. Phosphatidylglycerol transport via ABC system (n-C18:1, periplasm)
   ATP [cytosol] + H2O [cytosol] + Phosphatidylglycerol (dioctadec-11-enoyl, n-C18:1) [cytosol] -> ADP [cytosol] + H+ [cytosol] + Phosphatidylglycerol (dioctadec-11-enoyl, n-C18:1) [periplasm] + Phosphate [cytosol]
   Genes: k141_12_185

126. Phosphatidylglycerophosphate transport via ABC system (n-C18:0, periplasm)
   ATP [cytosol] + H2O [cytosol] + Phosphatidylglycerophosphate (dioctadecanoyl, n-C18:0) [cytosol] -> ADP [cytosol] + H+ [cytosol] + Phosphatidylglycerophosphate (dioctadecanoyl, n-C18:0) [periplasm] + Phosphate [cytosol]
   Genes: k141_12_185

127. Phosphatidylglycerophosphate transport via ABC system (n-C18:1, periplasm)
   ATP [cytosol] + H2O [cytosol] + Phosphatidylglycerophosphate (dioctadec-11-enoyl, n-C18:1) [cytosol] -> ADP [cytosol] + H+ [cytosol] + Phosphatidylglycerophosphate (dioctadec-11-enoyl, n-C18:1) [periplasm] + Phosphate [cytosol]
   Genes: k141_12_185

128. Phosphate transport in via three Na+ symporter (periplasm)
   3 Sodium [periplasm] + Phosphate [periplasm] -> 3 Sodium [cytosol] + Phosphate [cytosol]
   Genes: k141_94_7

129. Inorganic diphosphatase (one proton translocation) (periplasm), EC 3.6.1.1
   H2O [cytosol] + Diphosphate [cytosol] -> H+ [periplasm] + 2 Phosphate [cytosol]
   Genes: k141_115_66

130. Na+/Propionate symporter (periplasm)
   Sodium [periplasm] + Propionate (n-C3:0) [periplasm] -> Sodium [cytosol] + Propionate (n-C3:0) [cytosol]

131. Propanol transport in via proton symport (periplasm)
   H+ [periplasm] + 1-Propanol [periplasm] -> H+ [cytosol] + 1-Propanol [cytosol]

132. L-Prolinylglycine (Pro-Gly) transport via ABC system (periplasm)
   ATP [cytosol] + H2O [cytosol] + L-Prolinylglycine [periplasm] -> ADP [cytosol] + H+ [cytosol] + Phosphate [cytosol] + L-Prolinylglycine [cytosol]

133. L-proline transport via ABC system (periplasm)
   ATP [cytosol] + H2O [cytosol] + L-Proline [periplasm] -> ADP [cytosol] + H+ [cytosol] + Phosphate [cytosol] + L-Proline [cytosol]
   Genes: k141_154_79 or k141_154_81 or k141_30_42 or (k141_30_42 and k141_30_43)

134. Putrescine transport via ABC system (periplasm), EC 3.6.3.31
   ATP [cytosol] + H2O [cytosol] + Putrescine [periplasm] -> ADP [cytosol] + H+ [cytosol] + Phosphate [cytosol] + Putrescine [cytosol]
   Genes: k141_92_13 or (k141_92_13 and k141_92_15) or (k141_92_15 and k141_9_42) or (k141_92_13 and k141_92_14 and k141_92_15) or (k141_92_14 and k141_92_15 and k141_9_42)

135. Putrescine transport in via proton symport
   H+ [periplasm] + Putrescine [periplasm] -> H+ [cytosol] + Putrescine [cytosol]
   Genes: k141_143_182

136. Pyruvate transport via sodium symport
   Sodium [periplasm] + Pyruvate [periplasm] -> Sodium [cytosol] + Pyruvate [cytosol]

137. P methyltoluene passive diffusion
   P-methyltoluene [periplasm] -> P-methyltoluene [cytosol]

138. D-ribose transport via ABC system (periplasm), EC 3.6.3.17
   ATP [cytosol] + H2O [cytosol] + D-Ribose [periplasm] -> ADP [cytosol] + H+ [cytosol] + Phosphate [cytosol] + D-Ribose [cytosol]
   Genes: k141_154_9 or k141_30_102 or k141_44_50 or (k141_154_9 and k141_30_102)

139. L-rhamnose transport via proton symport (periplasm)
   H+ [periplasm] + L-Rhamnose [periplasm] -> H+ [cytosol] + L-Rhamnose [cytosol]
   Genes: k141_26_49

140. Salmochelin S4 transport via ABC system periplasm
   ATP [cytosol] + H2O [cytosol] + Salmochelin-S4 [cytosol] -> ADP [cytosol] + H+ [cytosol] + Phosphate [cytosol] + Salmochelin-S4 [periplasm]
   Genes: k141_12_185

141. Sulfite transport via ABC system (periplasm)
   ATP [cytosol] + H2O [cytosol] + Sulfite [periplasm] -> ADP [cytosol] + H+ [cytosol] + Phosphate [cytosol] + Sulfite [cytosol]
   Genes: k141_129_20 or (k141_154_81 and k141_92_15)

142. Sulfate transport via sodium symport
   Sodium [periplasm] + Sulfate [periplasm] -> Sodium [cytosol] + Sulfate [cytosol]
   Genes: k141_154_61

143. Spermidine transport via ABC system (periplasm), EC 3.6.3.31
   ATP [cytosol] + H2O [cytosol] + Spermidine [periplasm] -> ADP [cytosol] + H+ [cytosol] + Phosphate [cytosol] + Spermidine [cytosol]
   Genes: k141_92_13 or (k141_92_13 and k141_92_15) or (k141_92_13 and k141_92_14 and k141_92_15)

144. D-tartrate transport via proton symport (3 H) (periplasm)
   3 H+ [periplasm] + D-tartrate [periplasm] -> 3 H+ [cytosol] + D-tartrate [cytosol]
   Genes: k141_61_61

145. Taurine transport via ABC system (periplasm), EC 3.6.3.36
   ATP [cytosol] + H2O [cytosol] + Taurine [periplasm] -> ADP [cytosol] + H+ [cytosol] + Phosphate [cytosol] + Taurine [cytosol]
   Genes: k141_147_5

146. Thymidine transport in via proton symport (periplasm)
   H+ [periplasm] + Thymidine [periplasm] -> H+ [cytosol] + Thymidine [cytosol]
   Genes: k141_147_22

147. L-threonine transport via ABC system (periplasm)
   ATP [cytosol] + H2O [cytosol] + L-Threonine [periplasm] -> ADP [cytosol] + H+ [cytosol] + Phosphate [cytosol] + L-Threonine [cytosol]
   Genes: k141_154_79 or (k141_154_79 and k141_30_102)

148. Trinitrotoluene transport via diffusion  periplasm to cytosol  irreversible
   2 4 6 Trinitrotoluene [periplasm] -> 2 4 6 Trinitrotoluene [cytosol]

149. Tetracycline transport
   H+ [periplasm] + Tetracycline [periplasm] -> H+ [cytosol] + Tetracycline [cytosol]

150. Uric acid transporter
   H+ [periplasm] + Urate [periplasm] -> H+ [cytosol] + Urate [cytosol]
   Genes: k141_169_69

151. Uracil transport in via proton symport (periplasm)
   H+ [periplasm] + Uracil [periplasm] -> H+ [cytosol] + Uracil [cytosol]
   Genes: k141_169_69

152. Uridine transport in via proton symport (periplasm)
   H+ [periplasm] + Uridine [periplasm] -> H+ [cytosol] + Uridine [cytosol]
   Genes: k141_147_22

153. L-valine transport via ABC system (periplasm)
   ATP [cytosol] + H2O [cytosol] + L-Valine [periplasm] -> ADP [cytosol] + H+ [cytosol] + Phosphate [cytosol] + L-Valine [cytosol]
   Genes: k141_154_79 or k141_154_81 or k141_81_19 or (k141_154_79 and k141_30_102) or (k141_154_79 and k141_72_44)

154. Xanthine transport in via proton symport (periplasm)
   H+ [periplasm] + Xanthine [periplasm] -> H+ [cytosol] + Xanthine [cytosol]
   Genes: k141_169_69

155. Xanthosine transport via proton symport (periplasm)
   H+ [periplasm] + Xanthosine [periplasm] -> H+ [cytosol] + Xanthosine [cytosol]
   Genes: k141_147_22

156. D-xylose transport via ABC system (periplasm)
   ATP [cytosol] + H2O [cytosol] + D-Xylose [periplasm] -> ADP [cytosol] + H+ [cytosol] + Phosphate [cytosol] + D-Xylose [cytosol]
   Genes: k141_61_57

157. D-xylose transport in via proton symport (periplasm)
   H+ [periplasm] + D-Xylose [periplasm] -> H+ [cytosol] + D-Xylose [cytosol]
   Genes: k141_25_47 or k141_27_11

158. Autoinducer-2 ABC transporter
   ATP [cytosol] + H2O [cytosol] + (2R,4S)-2-methyl-2,3,3,4-tetrahydroxytetrahydrofuran [periplasm] -> ADP [cytosol] + H+ [cytosol] + (2R,4S)-2-methyl-2,3,3,4-tetrahydroxytetrahydrofuran [cytosol] + Phosphate [cytosol]
   Genes: k141_30_102

159. Quorum signal AI-2 exporter
   (2R,4S)-2-methyl-2,3,3,4-tetrahydroxytetrahydrofuran [cytosol] -> (2R,4S)-2-methyl-2,3,3,4-tetrahydroxytetrahydrofuran [periplasm]

160. L-alanine transport via ABC system (periplasm)
   L-Alanine [periplasm] + ATP [cytosol] + H2O [cytosol] -> ADP [cytosol] + L-Alanine [cytosol] + H+ [cytosol] + Phosphate [cytosol]
   Genes: k141_154_79 or (k141_154_79 and k141_30_102)

161. L-alanine export via facilited diffusion
   L-Alanine [cytosol] -> L-Alanine [periplasm]

162. L-alanine transport in via sodium symport (periplasm)
   L-Alanine [periplasm] + Sodium [periplasm] -> L-Alanine [cytosol] + Sodium [cytosol]
   Genes: k141_81_71

163. Lysine/Cadaverine antiporter (periplasm)
   1,5-Diaminopentane [cytosol] + H+ [periplasm] + L-Lysine [periplasm] -> 1,5-Diaminopentane [periplasm] + H+ [cytosol] + L-Lysine [cytosol]

164. L-lysine transport out via proton antiport (cytoplasm to periplasm)
   H+ [periplasm] + L-Lysine [cytosol] -> H+ [cytosol] + L-Lysine [periplasm]
   Genes: k141_40_97

165. L-lysine transport via ABC system (periplasm), EC 3.6.3.21
   ATP [cytosol] + H2O [cytosol] + L-Lysine [periplasm] -> ADP [cytosol] + H+ [cytosol] + L-Lysine [cytosol] + Phosphate [cytosol]
   Genes: k141_147_26 or k141_72_166 or k141_99_79 or k141_9_42

166. Cadmium (Cd+2) transport out via proton antiport (periplasm)
   Cadmium [cytosol] + H+ [periplasm] + Potassium [periplasm] -> Cadmium [periplasm] + H+ [cytosol] + Potassium [cytosol]
   Genes: k141_81_23 or (k141_12_203 and k141_81_23) or (k141_81_22 and k141_81_23) or (k141_12_203 and k141_81_22 and k141_81_23)

167. Ammonium transport out via K+ antiport (periplasm)
   Potassium [cytosol] + Ammonium [periplasm] -> Potassium [periplasm] + Ammonium [cytosol]
   Genes: k141_72_12

168. Cobalt transport out via proton antiporter (periplasm)
   Co2+ [cytosol] + H+ [periplasm] + Potassium [periplasm] -> Co2+ [periplasm] + H+ [cytosol] + Potassium [cytosol]
   Genes: k141_81_23 or (k141_12_203 and k141_81_23) or (k141_81_22 and k141_81_23) or (k141_12_203 and k141_81_22 and k141_81_23)

169. Iron(II) transport out via antiport (periplasm)
   Fe2+ [cytosol] + H+ [periplasm] + Potassium [periplasm] -> Fe2+ [periplasm] + H+ [cytosol] + Potassium [cytosol]
   Genes: k141_81_23 or (k141_12_203 and k141_81_23) or (k141_81_22 and k141_81_23) or (k141_12_203 and k141_81_22 and k141_81_23)

170. Iron (II) transport via ABC system (GTP) (periplasm)
   Fe2+ [periplasm] + GTP [cytosol] + H2O [cytosol] -> Fe2+ [cytosol] + GDP [cytosol] + H+ [cytosol] + Phosphate [cytosol]
   Genes: k141_45_71

171. H+/K+ gastric/non-gastric P-ATPase and ABC ATPase (periplasm), EC 3.6.3.10, 3.6.3.12
   ATP [cytosol] + H2O [cytosol] + Potassium [periplasm] -> ADP [cytosol] + H+ [periplasm] + Potassium [cytosol] + Phosphate [cytosol]
   Genes: k141_30_38 and k141_30_39

172. Nickel transport out via antiport (periplasm)
   H+ [periplasm] + Potassium [periplasm] + Nickel [cytosol] -> H+ [cytosol] + Potassium [cytosol] + Nickel [periplasm]
   Genes: k141_81_23 or (k141_12_203 and k141_81_23) or (k141_81_22 and k141_81_23) or (k141_12_203 and k141_81_22 and k141_81_23)

173. Zinc transport out via antiport (periplasm)
   H+ [periplasm] + Potassium [periplasm] + Zinc [cytosol] -> H+ [cytosol] + Potassium [cytosol] + Zinc [periplasm]
   Genes: k141_81_23 or (k141_12_203 and k141_81_23) or (k141_81_22 and k141_81_23) or (k141_12_203 and k141_81_22 and k141_81_23)

174. Chromate transport via ABC system (periplasm)
   ATP [cytosol] + Chromate [periplasm] + H2O [cytosol] -> ADP [cytosol] + Chromate [cytosol] + H+ [cytosol] + Phosphate [cytosol]
   Genes: k141_129_20 or (k141_154_81 and k141_92_15)

175. Chromate transport out via proton antiport (cytoplasm to periplasm)
   Chromate [cytosol] + H+ [periplasm] -> Chromate [periplasm] + H+ [cytosol]
   Genes: k141_103_74

176. L-cysteine export via ABC system (cytoplasm to periplasm), EC 3.6.3.21
   ATP [cytosol] + L-Cysteine [cytosol] + H2O [cytosol] -> ADP [cytosol] + L-Cysteine [periplasm] + H+ [cytosol] + Phosphate [cytosol]
   Genes: k141_8_61 or (k141_12_185 and k141_8_61) or (k141_133_22 and k141_8_61)

177. L-cysteine uptake via ABC system (periplasm), EC 3.6.3.21
   ATP [cytosol] + L-Cysteine [periplasm] + H2O [cytosol] -> ADP [cytosol] + L-Cysteine [cytosol] + H+ [cytosol] + Phosphate [cytosol]
   Genes: k141_129_20 or k141_154_81

178. D-arabinose transport via proton symport (periplasm)
   D Arabinose [periplasm] + H+ [periplasm] -> D Arabinose [cytosol] + H+ [cytosol]
   Genes: k141_25_47

179. D-arabinose transport via proton antiport (periplasm)
   D Arabinose [cytosol] + H+ [periplasm] -> D Arabinose [periplasm] + H+ [cytosol]

180. Glycine betaine transport via ABC system (periplasm)
   ATP [cytosol] + Glycine betaine [periplasm] + H2O [cytosol] -> ADP [cytosol] + Glycine betaine [cytosol] + H+ [cytosol] + Phosphate [cytosol]
   Genes: k141_30_42 or (k141_30_42 and k141_30_43) or (k141_30_42 and k141_30_43 and k141_30_44)

181. Glycine betaine transport via proton antiport (periplasm)
   Glycine betaine [cytosol] + H+ [periplasm] -> Glycine betaine [periplasm] + H+ [cytosol]

182. Glycine transport in via sodium symport (periplasm)
   Glycine [periplasm] + Sodium [periplasm] -> Glycine [cytosol] + Sodium [cytosol]
   Genes: k141_81_71

183. Glycine transport via facillitated diffusion
   Glycine [cytosol] <-> Glycine [periplasm]

184. Guanosine transport in via proton symport (periplasm)
   Guanosine [periplasm] + H+ [periplasm] -> Guanosine [cytosol] + H+ [cytosol]
   Genes: k141_147_22

185. Guanosine transport out via proton antiport (periplasm)
   Guanosine [cytosol] + H+ [periplasm] -> Guanosine [periplasm] + H+ [cytosol]

186. Inosine transport in via proton symport (periplasm)
   H+ [periplasm] + Inosine [periplasm] -> H+ [cytosol] + Inosine [cytosol]
   Genes: k141_147_22

187. Inosine transport out via proton antiport (perisplasm)
   H+ [periplasm] + Inosine [cytosol] -> H+ [cytosol] + Inosine [periplasm]

188. Manganese transport in via permease (no H+)
   Manganese [cytosol] -> Manganese [periplasm]
   Genes: k141_170_100

189. Manganese (Mn+2) transport in via proton symport (periplasm)
   H+ [periplasm] + Manganese [periplasm] -> H+ [cytosol] + Manganese [cytosol]
   Genes: k141_12_219 or k141_61_16

190. Protoheme transport via ABC system  periplasm to cytosol
   ATP [cytosol] + H2O [cytosol] + Protoheme [periplasm] -> ADP [cytosol] + H+ [cytosol] + Protoheme [cytosol] + Phosphate [cytosol]
   Genes: k141_168_25 and k141_61_22

191. Protoheme transport via ABC system (periplasm), EC 3.6.3.41
   ATP [cytosol] + H2O [cytosol] + Protoheme [cytosol] -> ADP [cytosol] + H+ [cytosol] + Protoheme [periplasm] + Phosphate [cytosol]
   Genes: k141_12_276 or k141_44_4

Subsystem: Transport, Inner Membrane